metaCycRxns (SysBioChalmers/RAVEN): 10-trans-heptadecenoyl-CoA degradation (MFE-dependent, yeast)
Organism: an organism or community that the file does not name
6 reactions.

reaction | equation | compartment | EC | gene rule | PMID
enoyl-CoA hydratase | (2E, 4E)-undeca-2,4-dienoyl-CoA + H2O => (3R)-hydroxy, 4-trans-undecenoyl-CoA | several | 4.2.1.119 | - | 15904873
RXN-14792 | (3R)-hydroxy, 4-trans-undecenoyl-CoA + NAD => 4-trans-3-oxo-undecenoyl-CoA + NADH + H+ | several | - | - | 15904873
RXN-14793 | CoA + 4-trans-3-oxo-undecenoyl-CoA => Acetyl-CoA + (2E)-nonenoyl-CoA | several | 2.3.1.16 | - | 15904873
RXN-14794 | (2E)-nonenoyl-CoA + H2O => (3R)-hydroxy-nonanoyl-CoA | several | 4.2.1.119 | - | 15904873
RXN-14780 | CoA + (3R)-hydroxy-nonanoyl-CoA + NAD + O2 + H2O => Acetyl-CoA + 3-hydroxy-heptanoyl-CoA + H2O2 + NADH + H+ | several | - | - | 15904873
RXN-14781 | CoA + 3-hydroxy-heptanoyl-CoA + NAD + O2 + H2O => Acetyl-CoA + 3-hydroxypentanoyl-CoA + H2O2 + NADH + H+ | several | - | - | 15904873